Pathway: Biosynthesis of secondary metabolites - Candidatus Blochmanniella floridana (part 1 of 2)
KEGG pathway bfl01110
Organism: Candidatus Blochmanniella floridana (Prokaryotes > Bacteria > Enterobacteria > Blochmanniella)
Projected from a reference pathway through KEGG orthologs, so not all of it need apply to this organism.
Class: Pathway map

## Valine/isoleucine biosynthesis, pyruvate => valine / 2-oxobutanoate => isoleucine (module M00019, complete in this genome)
(1) Pyruvate <=> (S)-2-Acetolactate. (S)-2-Acetolactate + CO2 <=> 2 Pyruvate (R00226, EC 2.2.1.6). Catalysed by acetolactate synthase I/II/III large subunit: ilvG (Bfl593); acetolactate synthase II small subunit: ilvM (Bfl592).
(2) (S)-2-Acetolactate <=> 3-Hydroxy-3-methyl-2-oxobutanoic acid (R05071, EC 1.1.1.86). Catalysed by ketol-acid reductoisomerase: ilvC (Bfl588).
(3) 3-Hydroxy-3-methyl-2-oxobutanoic acid <=> (R)-2,3-Dihydroxy-3-methylbutanoate. (R)-2,3-Dihydroxy-3-methylbutanoate + NADP+ <=> 3-Hydroxy-3-methyl-2-oxobutanoic acid + NADPH + H+ (R04440, EC 1.1.1.86). Catalysed by ketol-acid reductoisomerase: ilvC.
Alternative to steps 2-3: (S)-2-Acetolactate => (R)-2,3-Dihydroxy-3-methylbutanoate. (R)-2,3-Dihydroxy-3-methylbutanoate + NADP+ <=> (S)-2-Acetolactate + NADPH + H+ (R04439, EC 1.1.1.86). Catalysed by ketol-acid reductoisomerase: ilvC.
(4) (R)-2,3-Dihydroxy-3-methylbutanoate <=> 3-Methyl-2-oxobutanoic acid. (R)-2,3-Dihydroxy-3-methylbutanoate <=> 3-Methyl-2-oxobutanoic acid + H2O (R04441, EC 4.2.1.9). Catalysed by dihydroxy-acid dehydratase: ilvD (Bfl590).
(5) 3-Methyl-2-oxobutanoic acid <=> L-Valine. L-Valine + 2-Oxoglutarate <=> 3-Methyl-2-oxobutanoic acid + L-Glutamate (R01214, EC 2.6.1.42). Catalysed by branched-chain amino acid aminotransferase: ilvE (Bfl591).
(6) New starting compound: 2-Oxobutanoate <=> (S)-2-Aceto-2-hydroxybutanoate. Pyruvate + 2-Oxobutanoate <=> (S)-2-Aceto-2-hydroxybutanoate + CO2 (R08648, EC 2.2.1.6). Catalysed by acetolactate synthase I/II/III large subunit: ilvG; acetolactate synthase II small subunit: ilvM.
(7) (S)-2-Aceto-2-hydroxybutanoate <=> (R)-3-Hydroxy-3-methyl-2-oxopentanoate (R05069, EC 1.1.1.86). Catalysed by ketol-acid reductoisomerase: ilvC.
(8) (R)-3-Hydroxy-3-methyl-2-oxopentanoate <=> (R)-2,3-Dihydroxy-3-methylpentanoate. (R)-2,3-Dihydroxy-3-methylpentanoate + NADP+ <=> (R)-3-Hydroxy-3-methyl-2-oxopentanoate + NADPH + H+ (R05068, EC 1.1.1.86). Catalysed by ketol-acid reductoisomerase: ilvC.
(9) (R)-2,3-Dihydroxy-3-methylpentanoate <=> (S)-3-Methyl-2-oxopentanoic acid. (R)-2,3-Dihydroxy-3-methylpentanoate <=> (S)-3-Methyl-2-oxopentanoic acid + H2O (R05070, EC 4.2.1.9). Catalysed by dihydroxy-acid dehydratase: ilvD.
(10) (S)-3-Methyl-2-oxopentanoic acid <=> L-Isoleucine. L-Isoleucine + 2-Oxoglutarate <=> (S)-3-Methyl-2-oxopentanoic acid + L-Glutamate (R02199, EC 2.6.1.42). Catalysed by branched-chain amino acid aminotransferase: ilvE.

## Histidine biosynthesis, PRPP => histidine (module M00026, complete in this genome)
(1) 5-Phospho-alpha-D-ribose 1-diphosphate <=> 1-(5-Phospho-D-ribosyl)-ATP. 1-(5-Phospho-D-ribosyl)-ATP + Diphosphate <=> ATP + 5-Phospho-alpha-D-ribose 1-diphosphate (R01071, EC 2.4.2.17). Catalysed by ATP phosphoribosyltransferase: hisG (Bfl462).
(2) 1-(5-Phospho-D-ribosyl)-ATP <=> Phosphoribosyl-AMP. 1-(5-Phospho-D-ribosyl)-ATP + H2O <=> Phosphoribosyl-AMP + Diphosphate (R04035, EC 3.6.1.31). Catalysed by phosphoribosyl-AMP cyclohydrolase / phosphoribosyl-ATP pyrophosphohydrolase: hisI (Bfl469).
(3) Phosphoribosyl-AMP <=> 5-(5-Phospho-D-ribosylaminoformimino)-1-(5-phosphoribosyl)-imidazole-4-carboxamide. Phosphoribosyl-AMP + H2O <=> 5-(5-Phospho-D-ribosylaminoformimino)-1-(5-phosphoribosyl)-imidazole-4-carboxamide (R04037, EC 3.5.4.19). Catalysed by phosphoribosyl-AMP cyclohydrolase / phosphoribosyl-ATP pyrophosphohydrolase: hisI.
(4) 5-(5-Phospho-D-ribosylaminoformimino)-1-(5-phosphoribosyl)-imidazole-4-carboxamide <=> N-(5'-Phospho-D-1'-ribulosylformimino)-5-amino-1-(5''-phospho-D-ribosyl)-4-imidazolecarboxamide (R04640, EC 5.3.1.16). Catalysed by phosphoribosylformimino-5-aminoimidazole carboxamide ribotide isomerase: hisA (Bfl467).
(5) N-(5'-Phospho-D-1'-ribulosylformimino)-5-amino-1-(5''-phospho-D-ribosyl)-4-imidazolecarboxamide <=> D-erythro-1-(Imidazol-4-yl)glycerol 3-phosphate. N-(5'-Phospho-D-1'-ribulosylformimino)-5-amino-1-(5''-phospho-D-ribosyl)-4-imidazolecarboxamide + L-Glutamine <=> D-erythro-1-(Imidazol-4-yl)glycerol 3-phosphate + 1-(5'-Phosphoribosyl)-5-amino-4-imidazolecarboxamide + L-Glutamate (R04558, EC 4.3.2.10). Catalysed by imidazole glycerol-phosphate synthase subunit HisF: hisF (Bfl468); imidazole glycerol-phosphate synthase subunit HisH: hisH (Bfl466).
(6) D-erythro-1-(Imidazol-4-yl)glycerol 3-phosphate <=> 3-(Imidazol-4-yl)-2-oxopropyl phosphate. D-erythro-1-(Imidazol-4-yl)glycerol 3-phosphate <=> 3-(Imidazol-4-yl)-2-oxopropyl phosphate + H2O (R03457, EC 4.2.1.19). Catalysed by imidazoleglycerol-phosphate dehydratase / histidinol-phosphatase: hisB (Bfl465).
(7) 3-(Imidazol-4-yl)-2-oxopropyl phosphate <=> L-Histidinol phosphate. L-Histidinol phosphate + 2-Oxoglutarate <=> 3-(Imidazol-4-yl)-2-oxopropyl phosphate + L-Glutamate (R03243, EC 2.6.1.9). Catalysed by histidinol-phosphate aminotransferase: hisC (Bfl464).
(8) L-Histidinol phosphate <=> L-Histidinol. L-Histidinol phosphate + H2O <=> L-Histidinol + Orthophosphate (R03013, EC 3.1.3.15). Catalysed by imidazoleglycerol-phosphate dehydratase / histidinol-phosphatase: hisB.
(9) L-Histidinol <=> L-Histidinal. L-Histidinol + NAD+ <=> L-Histidinal + NADH + H+ (R03012, EC 1.1.1.23). Catalysed by histidinol dehydrogenase: hisD (Bfl463).
(10) L-Histidinal <=> L-Histidine. L-Histidinal + H2O + NAD+ <=> L-Histidine + NADH + H+ (R01163, EC 1.1.1.23). Catalysed by histidinol dehydrogenase: hisD.

## Riboflavin biosynthesis, plants and bacteria, GTP => riboflavin/FMN/FAD (module M00125, complete in this genome)
(1) GTP <=> 2,5-Diamino-6-(5-phospho-D-ribosylamino)pyrimidin-4(3H)-one. GTP + 4 H2O <=> Formate + 2,5-Diamino-6-(5-phospho-D-ribosylamino)pyrimidin-4(3H)-one + 2 Orthophosphate (R00425, EC 3.5.4.25). Catalysed by GTP cyclohydrolase II: ribA (Bfl425).
(2) 2,5-Diamino-6-(5-phospho-D-ribosylamino)pyrimidin-4(3H)-one <=> 5-Amino-6-(5'-phosphoribosylamino)uracil. 2,5-Diamino-6-(5-phospho-D-ribosylamino)pyrimidin-4(3H)-one + H2O <=> 5-Amino-6-(5'-phosphoribosylamino)uracil + Ammonia (R03459, EC 3.5.4.26). Catalysed by diaminohydroxyphosphoribosylaminopyrimidine deaminase / 5-amino-6-(5-phosphoribosylamino)uracil reductase: ribD (Bfl234).
(3) 5-Amino-6-(5'-phosphoribosylamino)uracil <=> 5-Amino-6-(5'-phospho-D-ribitylamino)uracil. 5-Amino-6-(5'-phospho-D-ribitylamino)uracil + NADP+ <=> 5-Amino-6-(5'-phosphoribosylamino)uracil + NADPH + H+ (R03458, EC 1.1.1.193). Catalysed by diaminohydroxyphosphoribosylaminopyrimidine deaminase / 5-amino-6-(5-phosphoribosylamino)uracil reductase: ribD.
(4) 5-Amino-6-(5'-phospho-D-ribitylamino)uracil <=> 5-Amino-6-(1-D-ribitylamino)uracil. 5-Amino-6-(5'-phospho-D-ribitylamino)uracil + H2O <=> 5-Amino-6-(1-D-ribitylamino)uracil + Orthophosphate (R07280, EC 3.1.3.104). Catalysed by FMN hydrolase / 5-amino-6-(5-phospho-D-ribitylamino)uracil phosphatase: yigB (Bfl578).
(5) New starting compound: D-Ribulose 5-phosphate <=> L-3,4-Dihydroxybutan-2-one 4-phosphate. D-Ribulose 5-phosphate <=> L-3,4-Dihydroxybutan-2-one 4-phosphate + Formate (R07281, EC 4.1.99.12). Catalysed by 3,4-dihydroxy 2-butanone 4-phosphate synthase: ribB (Bfl065).
(6) 5-Amino-6-(1-D-ribitylamino)uracil + L-3,4-Dihydroxybutan-2-one 4-phosphate <=> 6,7-Dimethyl-8-(D-ribityl)lumazine. 5-Amino-6-(1-D-ribitylamino)uracil + L-3,4-Dihydroxybutan-2-one 4-phosphate <=> 6,7-Dimethyl-8-(D-ribityl)lumazine + 2 H2O + Orthophosphate (R04457, EC 2.5.1.78). Catalysed by 6,7-dimethyl-8-ribityllumazine synthase: ribH (Bfl235).
(7) 6,7-Dimethyl-8-(D-ribityl)lumazine <=> Riboflavin. 2 6,7-Dimethyl-8-(D-ribityl)lumazine <=> Riboflavin + 5-Amino-6-(1-D-ribitylamino)uracil (R00066, EC 2.5.1.9). Catalysed by riboflavin synthase: ribE (Bfl366).
(8) Riboflavin <=> FMN. ATP + Riboflavin <=> ADP + FMN (R00549, EC 2.7.1.26). Catalysed by riboflavin kinase / FMN adenylyltransferase: ribF (Bfl117).
(9) FMN <=> FAD. ATP + FMN <=> Diphosphate + FAD (R00161, EC 2.7.7.2). Catalysed by riboflavin kinase / FMN adenylyltransferase: ribF.

## Shikimate pathway, phosphoenolpyruvate + erythrose-4P => chorismate (module M00022, complete in this genome)
(1) Phosphoenolpyruvate + D-Erythrose 4-phosphate <=> 2-Dehydro-3-deoxy-D-arabino-heptonate 7-phosphate. Phosphoenolpyruvate + D-Erythrose 4-phosphate + H2O <=> 2-Dehydro-3-deoxy-D-arabino-heptonate 7-phosphate + Orthophosphate (R01826, EC 2.5.1.54). Catalysed by 3-deoxy-7-phosphoheptulonate synthase: aroF (Bfl177).
(2) 2-Dehydro-3-deoxy-D-arabino-heptonate 7-phosphate <=> 3-Dehydroquinate. 2-Dehydro-3-deoxy-D-arabino-heptonate 7-phosphate <=> 3-Dehydroquinate + Orthophosphate (R03083, EC 4.2.3.4). Catalysed by 3-dehydroquinate synthase: aroB (Bfl571).
(3) 3-Dehydroquinate <=> 3-Dehydroshikimate. 3-Dehydroquinate <=> 3-Dehydroshikimate + H2O (R03084, EC 4.2.1.10). Catalysed by 3-dehydroquinate dehydratase II: aroQ (Bfl293).
(4) 3-Dehydroshikimate <=> Shikimate. Shikimate + NADP+ <=> 3-Dehydroshikimate + NADPH + H+ (R02413, EC 1.1.1.25). Catalysed by shikimate dehydrogenase: aroE (Bfl221).
(5) Shikimate <=> Shikimate 3-phosphate. ATP + Shikimate <=> ADP + Shikimate 3-phosphate (R02412, EC 2.7.1.71). Catalysed by shikimate kinase: aroK (Bfl572).
(6) Shikimate 3-phosphate <=> 5-O-(1-Carboxyvinyl)-3-phosphoshikimate. Phosphoenolpyruvate + Shikimate 3-phosphate <=> Orthophosphate + 5-O-(1-Carboxyvinyl)-3-phosphoshikimate (R03460, EC 2.5.1.19). Catalysed by 3-phosphoshikimate 1-carboxyvinyltransferase: aroA (Bfl382).
(7) 5-O-(1-Carboxyvinyl)-3-phosphoshikimate <=> Chorismate. 5-O-(1-Carboxyvinyl)-3-phosphoshikimate <=> Chorismate + Orthophosphate (R01714, EC 4.2.3.5). Catalysed by chorismate synthase: aroC (Bfl500).

## Tryptophan biosynthesis, chorismate => tryptophan (module M00023, complete in this genome)
(1) Chorismate <=> Anthranilate. Chorismate + Ammonia <=> Anthranilate + Pyruvate + H2O (R00985, EC 4.1.3.27). Catalysed by anthranilate synthase component I: trpE (Bfl426); anthranilate synthase component II: trpG (Bfl427). Alternatively: Chorismate + L-Glutamine <=> Anthranilate + Pyruvate + L-Glutamate (R00986, EC 4.1.3.27). Catalysed by anthranilate synthase component I: trpE; anthranilate synthase component II: trpG.
(2) Anthranilate <=> N-(5-Phospho-D-ribosyl)anthranilate. N-(5-Phospho-D-ribosyl)anthranilate + Diphosphate <=> Anthranilate + 5-Phospho-alpha-D-ribose 1-diphosphate (R01073, EC 2.4.2.18). Catalysed by anthranilate phosphoribosyltransferase: trpD (Bfl428).
(3) N-(5-Phospho-D-ribosyl)anthranilate <=> 1-(2-Carboxyphenylamino)-1-deoxy-D-ribulose 5-phosphate (R03509, EC 5.3.1.24). Catalysed by indole-3-glycerol phosphate synthase / phosphoribosylanthranilate isomerase: trpC (Bfl429).
(4) 1-(2-Carboxyphenylamino)-1-deoxy-D-ribulose 5-phosphate <=> Indoleglycerol phosphate. 1-(2-Carboxyphenylamino)-1-deoxy-D-ribulose 5-phosphate <=> Indoleglycerol phosphate + CO2 + H2O (R03508, EC 4.1.1.48). Catalysed by indole-3-glycerol phosphate synthase / phosphoribosylanthranilate isomerase: trpC.
(5) Indoleglycerol phosphate <=> L-Tryptophan. L-Serine + Indoleglycerol phosphate <=> L-Tryptophan + D-Glyceraldehyde 3-phosphate + H2O (R02722, EC 4.2.1.20). Catalysed by tryptophan synthase alpha chain: trpA (Bfl431); tryptophan synthase beta chain: trpB (Bfl430).

## Threonine biosynthesis, aspartate => homoserine => threonine (module M00018, complete in this genome)
(1) L-Aspartate <=> 4-Phospho-L-aspartate. ATP + L-Aspartate <=> ADP + 4-Phospho-L-aspartate (R00480, EC 2.7.2.4). Catalysed by bifunctional aspartokinase / homoserine dehydrogenase 1: thrA (Bfl111).
(2) 4-Phospho-L-aspartate <=> L-Aspartate 4-semialdehyde. L-Aspartate 4-semialdehyde + Orthophosphate + NADP+ <=> 4-Phospho-L-aspartate + NADPH + H+ (R02291, EC 1.2.1.11). Catalysed by aspartate-semialdehyde dehydrogenase: asd (Bfl574).
(3) L-Aspartate 4-semialdehyde <=> L-Homoserine. L-Homoserine + NAD+ <=> L-Aspartate 4-semialdehyde + NADH + H+ (R01773, EC 1.1.1.3). Catalysed by bifunctional aspartokinase / homoserine dehydrogenase 1: thrA. Alternatively: L-Homoserine + NADP+ <=> L-Aspartate 4-semialdehyde + NADPH + H+ (R01775, EC 1.1.1.3). Catalysed by bifunctional aspartokinase / homoserine dehydrogenase 1: thrA.
(4) L-Homoserine <=> O-Phospho-L-homoserine. ATP + L-Homoserine <=> ADP + O-Phospho-L-homoserine (R01771, EC 2.7.1.39). Catalysed by homoserine kinase: thrB (Bfl112).
(5) O-Phospho-L-homoserine <=> L-Threonine. O-Phospho-L-homoserine + H2O <=> L-Threonine + Orthophosphate (R01466, EC 4.2.3.1). Catalysed by threonine synthase: thrC (Bfl113).

## Leucine biosynthesis, 2-oxoisovalerate => 2-oxoisocaproate (module M00432, complete in this genome)
(1) 3-Methyl-2-oxobutanoic acid + Acetyl-CoA <=> alpha-Isopropylmalate. alpha-Isopropylmalate + CoA <=> Acetyl-CoA + 3-Methyl-2-oxobutanoic acid + H2O (R01213, EC 2.3.3.13). Catalysed by 2-isopropylmalate synthase: leuA (Bfl133).
(2) alpha-Isopropylmalate <=> (2R,3S)-3-Isopropylmalate. alpha-Isopropylmalate <=> 2-Isopropylmaleate + H2O (R03968, EC 4.2.1.33). Catalysed by 3-isopropylmalate/(R)-2-methylmalate dehydratase large subunit: leuC (Bfl131); 3-isopropylmalate/(R)-2-methylmalate dehydratase small subunit: leuD (Bfl130). Then: (2R,3S)-3-Isopropylmalate <=> 2-Isopropylmaleate + H2O (R04001, EC 4.2.1.33). Catalysed by 3-isopropylmalate/(R)-2-methylmalate dehydratase large subunit: leuC; 3-isopropylmalate/(R)-2-methylmalate dehydratase small subunit: leuD.
(3) (2R,3S)-3-Isopropylmalate => 4-Methyl-2-oxopentanoate. (2R,3S)-3-Isopropylmalate + NAD+ <=> (2S)-2-Isopropyl-3-oxosuccinate + NADH + H+ (R04426, EC 1.1.1.85). Catalysed by 3-isopropylmalate dehydrogenase: leuB (Bfl132). Then: 4-Methyl-2-oxopentanoate + CO2 <=> (2S)-2-Isopropyl-3-oxosuccinate (R01652). Non-enzymatic.

## Cysteine biosynthesis, serine => cysteine (module M00021, complete in this genome)
(1) L-Serine <=> O-Acetyl-L-serine. L-Serine + Acetyl-CoA <=> O-Acetyl-L-serine + CoA (R00586, EC 2.3.1.30). Catalysed by serine O-acetyltransferase: cysE (Bfl603).
(2) O-Acetyl-L-serine + Hydrogen sulfide <=> L-Cysteine. O-Acetyl-L-serine + Hydrogen sulfide <=> L-Cysteine + Acetate (R00897, EC 2.5.1.47). Catalysed by cysteine synthase: cysK (Bfl508).

## Lysine biosynthesis, DAP aminotransferase pathway, aspartate => lysine (module M00527, partly present)
(1) L-Aspartate <=> 4-Phospho-L-aspartate. Reaction R00480 (thrA), as in step 1 of module M00018.
(2) 4-Phospho-L-aspartate <=> L-Aspartate 4-semialdehyde. Reaction R02291 (asd), as in step 2 of module M00018.
(3) L-Aspartate 4-semialdehyde <=> (2S,4S)-4-Hydroxy-2,3,4,5-tetrahydrodipicolinate. L-Aspartate 4-semialdehyde + Pyruvate <=> (2S,4S)-4-Hydroxy-2,3,4,5-tetrahydrodipicolinate + H2O (R10147, EC 4.3.3.7). Catalysed by 4-hydroxy-tetrahydrodipicolinate synthase: dapA (Bfl518).
(4) (2S,4S)-4-Hydroxy-2,3,4,5-tetrahydrodipicolinate <=> 2,3,4,5-Tetrahydrodipicolinate. 2,3,4,5-Tetrahydrodipicolinate + NAD+ + H2O <=> (2S,4S)-4-Hydroxy-2,3,4,5-tetrahydrodipicolinate + NADH + H+ (R04198, EC 1.17.1.8). Catalysed by 4-hydroxy-tetrahydrodipicolinate reductase: dapB (Bfl121). Alternatively: 2,3,4,5-Tetrahydrodipicolinate + NADP+ + H2O <=> (2S,4S)-4-Hydroxy-2,3,4,5-tetrahydrodipicolinate + NADPH + H+ (R04199, EC 1.17.1.8). Catalysed by 4-hydroxy-tetrahydrodipicolinate reductase: dapB.
(5) 2,3,4,5-Tetrahydrodipicolinate <=> LL-2,6-Diaminoheptanedioate. Reaction R07613. No gene is listed for this step.
(6) LL-2,6-Diaminoheptanedioate <=> meso-2,6-Diaminoheptanedioate (R02735, EC 5.1.1.7). Catalysed by diaminopimelate epimerase: dapF (Bfl579).
(7) meso-2,6-Diaminoheptanedioate <=> L-Lysine. meso-2,6-Diaminoheptanedioate <=> L-Lysine + CO2 (R00451, EC 4.1.1.20). Catalysed by diaminopimelate decarboxylase: lysA (Bfl263).

## Ubiquinone biosynthesis, prokaryotes, chorismate (+ polyprenyl-PP) => ubiquinol (module M00117, partly present)
(1) Chorismate <=> 4-Hydroxybenzoate. Reaction R01302. No gene is listed for this step.
(2) 4-Hydroxybenzoate + all-trans-Polyprenyl diphosphate <=> 4-Hydroxy-3-polyprenylbenzoate. all-trans-Polyprenyl diphosphate + 4-Hydroxybenzoate <=> 4-Hydroxy-3-polyprenylbenzoate + Diphosphate (R05000, EC 2.5.1.39). Catalysed by 4-hydroxybenzoate polyprenyltransferase: ubiA (Bfl025).
(3) 4-Hydroxy-3-polyprenylbenzoate <=> 2-Polyprenylphenol. 2-Polyprenylphenol + CO2 <=> 4-Hydroxy-3-polyprenylbenzoate (R04985, EC 4.1.1.98). Catalysed by 4-hydroxy-3-polyprenylbenzoate decarboxylase: yigC (Bfl620); flavin prenyltransferase: ubiX (Bfl375).
(4) 2-Polyprenylphenol <=> 2-Polyprenyl-6-hydroxyphenol. Reaction R08768. No gene is listed for this step.
(5) 2-Polyprenyl-6-hydroxyphenol <=> 2-Polyprenyl-6-methoxyphenol. 2-Polyprenyl-6-hydroxyphenol + S-Adenosyl-L-methionine <=> 2-Polyprenyl-6-methoxyphenol + S-Adenosyl-L-homocysteine (R08769, EC 2.1.1.222). Catalysed by 2-polyprenyl-6-hydroxyphenyl methylase / 3-demethylubiquinone-9 3-methyltransferase: ubiG (Bfl477).
(6) 2-Polyprenyl-6-methoxyphenol <=> 2-Methoxy-6-all-trans-polyprenyl-1,4-benzoquinol. 2-Polyprenyl-6-methoxyphenol + Oxygen <=> 2-Methoxy-6-all-trans-polyprenyl-1,4-benzoquinol + H2O (R12658, EC 1.14.13.-). Catalysed by 2-octaprenyl-6-methoxyphenol hydroxylase: ubiH (Bfl259).
(7) 2-Methoxy-6-all-trans-polyprenyl-1,4-benzoquinol <=> 5-Methoxy-2-methyl-3-(all-trans-polyprenyl)benzene-1,4-diol. S-Adenosyl-L-methionine + 2-Methoxy-6-all-trans-polyprenyl-1,4-benzoquinol <=> S-Adenosyl-L-homocysteine + 5-Methoxy-2-methyl-3-(all-trans-polyprenyl)benzene-1,4-diol (R09737, EC 2.1.1.201). Catalysed by demethylmenaquinone methyltransferase / 2-methoxy-6-polyprenyl-1,4-benzoquinol methylase: ubiE (Bfl622).
(8) 5-Methoxy-2-methyl-3-(all-trans-polyprenyl)benzene-1,4-diol <=> 3-Demethylubiquinol. 5-Methoxy-2-methyl-3-(all-trans-polyprenyl)benzene-1,4-diol + Reduced acceptor + Oxygen <=> 3-Demethylubiquinol + Acceptor + H2O (R12067, EC 1.14.99.60). Catalysed by 3-demethoxyubiquinol 3-hydroxylase: ubiF (Bfl318).
(9) 3-Demethylubiquinol <=> Ubiquinol. S-Adenosyl-L-methionine + 3-Demethylubiquinol <=> S-Adenosyl-L-homocysteine + Ubiquinol (R12657, EC 2.1.1.64). Catalysed by 2-polyprenyl-6-hydroxyphenyl methylase / 3-demethylubiquinone-9 3-methyltransferase: ubiG.

## Siroheme biosynthesis, glutamyl-tRNA => siroheme (module M00846, partly present)
(1) L-Glutamyl-tRNA(Glu) <=> (S)-4-Amino-5-oxopentanoate. Reaction R04109. No gene is listed for this step.
(2) (S)-4-Amino-5-oxopentanoate <=> 5-Aminolevulinate. Reaction R02272. No gene is listed for this step.
(3) 5-Aminolevulinate <=> Porphobilinogen. Reaction R00036. No gene is listed for this step.
(4) Porphobilinogen <=> Hydroxymethylbilane. 4 Porphobilinogen + H2O <=> Hydroxymethylbilane + 4 Ammonia (R00084, EC 2.5.1.61). Catalysed by hydroxymethylbilane synthase: hemC (Bfl580).
(5) Hydroxymethylbilane <=> Uroporphyrinogen III. Hydroxymethylbilane <=> Uroporphyrinogen III + H2O (R03165, EC 4.2.1.75). Catalysed by uroporphyrinogen-III synthase: hemD (Bfl581).
(6) Uroporphyrinogen III <=> Precorrin 2. 2 S-Adenosyl-L-methionine + Uroporphyrinogen III <=> 2 S-Adenosyl-L-homocysteine + Precorrin 2 (R03194, EC 2.1.1.107). Catalysed by uroporphyrin-III C-methyltransferase / precorrin-2 dehydrogenase / sirohydrochlorin ferrochelatase: cysG (Bfl161).
(7) Precorrin 2 <=> Sirohydrochlorin. Precorrin 2 + NAD+ <=> Sirohydrochlorin + NADH + H+ (R03947, EC 1.3.1.76). Catalysed by uroporphyrin-III C-methyltransferase / precorrin-2 dehydrogenase / sirohydrochlorin ferrochelatase: cysG.
(8) Sirohydrochlorin <=> Siroheme. Siroheme + 2 H+ <=> Fe2+ + Sirohydrochlorin (R02864, EC 4.99.1.4). Catalysed by uroporphyrin-III C-methyltransferase / precorrin-2 dehydrogenase / sirohydrochlorin ferrochelatase: cysG.

## Phenylalanine biosynthesis, chorismate => phenylpyruvate => phenylalanine (module M00024, partly present)
(1) Chorismate <=> Prephenate (R01715, EC 5.4.99.5). Catalysed by chorismate mutase / prephenate dehydratase: pheA (Bfl179); chorismate mutase / prephenate dehydrogenase: tyrA (Bfl178).
(2) Prephenate <=> Phenylpyruvate. Prephenate <=> Phenylpyruvate + H2O + CO2 (R01373, EC 4.2.1.51). Catalysed by chorismate mutase / prephenate dehydratase: pheA.
(3) Phenylpyruvate <=> L-Phenylalanine. L-Phenylalanine + 2-Oxoglutarate <=> Phenylpyruvate + L-Glutamate (R00694, EC 2.6.1.1, 2.6.1.9). Catalysed by aspartate aminotransferase: aspC (Bfl422); histidinol-phosphate aminotransferase: hisC.

## Ornithine-ammonia cycle (module M00978, partly present)
(1) Ammonia <=> L-Glutamine. ATP + L-Glutamate + Ammonia <=> ADP + Orthophosphate + L-Glutamine (R00253, EC 6.3.1.2). Catalysed by glutamine synthetase: glnA (Bfl618).
(2) L-Glutamine <=> Carbamoyl phosphate. 2 ATP + L-Glutamine + HCO3- + H2O <=> 2 ADP + Orthophosphate + L-Glutamate + Carbamoyl phosphate (R00575, EC 6.3.5.5). Catalysed by carbamoyl-phosphate synthase large subunit: carB (Bfl123); carbamoyl-phosphate synthase small subunit: carA (Bfl122).
(3) Carbamoyl phosphate <=> L-Citrulline. Carbamoyl phosphate + L-Ornithine <=> Orthophosphate + L-Citrulline (R01398, EC 2.1.3.3). Catalysed by ornithine carbamoyltransferase: argI (Bfl032).
(4) L-Citrulline <=> N-(L-Arginino)succinate. Reaction R01954. No gene is listed for this step.
(5) N-(L-Arginino)succinate <=> L-Arginine. Reaction R01086. No gene is listed for this step.
(6) L-Arginine <=> CO2 + Ammonia. Reaction R13308. No gene is listed for this step.

## Further reactions
trans-Anhydromevalonate 5-phosphate <=> Isopentenyl phosphate. trans-Anhydromevalonate 5-phosphate <=> Isopentenyl phosphate + CO2 (R12895, EC 4.1.1.126). Catalysed by flavin prenyltransferase: ubiX.
